# Cardiolipin Biosynthesis CL(16:1(9Z)/18:1(9Z)/16:1(9Z)/14:0) (SMP0671317)

Organism: Escherichia coli (strain B / REL606)
Category: Metabolite Pathway / Metabolic
Propagated by homology from SMP0641495

## Description
Phospholipids are membrane components in E. coli. The major phospholipids of E. coli are phosphatidylethanolamine, phosphatidylglycerol, and cardiolipin. All phospholipids contain sn-glycerol-3-phosphate esterified with fatty acids at the sn-1 and sn-2 positions. The reaction starts from a glycerone phosphate (dihydroxyacetone phosphate) produced in glycolysis. The glycerone phosphate is transformed into an sn-glycerol 3-phosphate (glycerol 3 phosphate) by NADPH-driven glycerol-3-phosphate dehydrogenase. sn-Glycerol 3-phosphate is transformed to a 1-acyl-sn-glycerol 3-phosphate (lysophosphatidic acid). This can be achieved by an sn-glycerol-3-phosphate acyltransferase that interacts either with a long-chain acyl-CoA or with an acyl-[acp]. The 1-acyl-sn-glycerol 3-phosphate is transformed into a 1,2-diacyl-sn-glycerol 3-phosphate (phosphatidic acid) through a 1-acylglycerol-3-phosphate O-acyltransferase. This compound is then converted into a CPD-diacylglycerol through a CTP phosphatidate cytididyltransferase. CPD-diacylglycerol can be transformed either into an L-1-phosphatidylserine or an L-1-phosphatidylglycerol-phosphate through a phosphatidylserine synthase or a phosphatidylglycerophosphate synthase, respectively. The L-1-phosphatidylserine transforms into L-1-phosphatidylethanolamine through a phosphatidylserine decarboxylase. On the other hand, L-1-phosphatidylglycerol-phosphate gets transformed into an L-1-phosphatidyl-glycerol through a phosphatidylglycerophosphatase. These 2 products combine to produce a cardiolipin and an ethanolamine. The L-1 phosphatidyl-glycerol can also interact with cardiolipin synthase resulting in a glycerol and a cardiolipin.